# Metabolic pathways - Aeromonas hydrophila YL17 (part 2 of 9)
KEGG pathway ahd01100
Organism: Aeromonas hydrophila YL17 (Prokaryotes > Bacteria > other Gammaproteobacteria > Aeromonas)
The steps and any description are KEGG's general ones. This genome's genes are matched to them by orthology.

## Valine/isoleucine biosynthesis, pyruvate => valine / 2-oxobutanoate => isoleucine (module M00019, complete in this genome)
(2) (S)-2-Acetolactate <=> 3-Hydroxy-3-methyl-2-oxobutanoic acid (R05071, EC 1.1.1.86). Catalysed by ketol-acid reductoisomerase: AI20_18740.
(3) 3-Hydroxy-3-methyl-2-oxobutanoic acid => (R)-2,3-Dihydroxy-3-methylbutanoate. (R)-2,3-Dihydroxy-3-methylbutanoate + NADP+ <=> 3-Hydroxy-3-methyl-2-oxobutanoic acid + NADPH + H+ (R04440, EC 1.1.1.86). Catalysed by ketol-acid reductoisomerase: AI20_18740.
Alternative to steps 2-3: (S)-2-Acetolactate => (R)-2,3-Dihydroxy-3-methylbutanoate. (R)-2,3-Dihydroxy-3-methylbutanoate + NADP+ <=> (S)-2-Acetolactate + NADPH + H+ (R04439, EC 1.1.1.86). Catalysed by ketol-acid reductoisomerase: AI20_18740.
(4) (R)-2,3-Dihydroxy-3-methylbutanoate <=> 3-Methyl-2-oxobutanoic acid. (R)-2,3-Dihydroxy-3-methylbutanoate <=> 3-Methyl-2-oxobutanoic acid + H2O (R04441, EC 4.2.1.9). Catalysed by dihydroxy-acid dehydratase: AI20_20035.
(5) 3-Methyl-2-oxobutanoic acid <=> L-Valine. L-Valine + 2-Oxoglutarate <=> 3-Methyl-2-oxobutanoic acid + L-Glutamate (R01214, EC 2.6.1.42). Catalysed by branched-chain amino acid aminotransferase: AI20_20030.
(6) New starting compound: 2-Oxobutanoate <=> (S)-2-Aceto-2-hydroxybutanoate. Pyruvate + 2-Oxobutanoate <=> (S)-2-Aceto-2-hydroxybutanoate + CO2 (R08648, EC 2.2.1.6). Catalysed by acetolactate synthase I/II/III large subunit: AI20_13590, AI20_14810, AI20_20020; acetolactate synthase I/III small subunit: ilvH; acetolactate synthase II small subunit: AI20_20025.
(7) (S)-2-Aceto-2-hydroxybutanoate <=> (R)-3-Hydroxy-3-methyl-2-oxopentanoate (R05069, EC 1.1.1.86). Catalysed by ketol-acid reductoisomerase: AI20_18740.
(8) (R)-3-Hydroxy-3-methyl-2-oxopentanoate => (R)-2,3-Dihydroxy-3-methylpentanoate. (R)-2,3-Dihydroxy-3-methylpentanoate + NADP+ <=> (R)-3-Hydroxy-3-methyl-2-oxopentanoate + NADPH + H+ (R05068, EC 1.1.1.86). Catalysed by ketol-acid reductoisomerase: AI20_18740.
(9) (R)-2,3-Dihydroxy-3-methylpentanoate <=> (S)-3-Methyl-2-oxopentanoic acid. (R)-2,3-Dihydroxy-3-methylpentanoate <=> (S)-3-Methyl-2-oxopentanoic acid + H2O (R05070, EC 4.2.1.9). Catalysed by dihydroxy-acid dehydratase: AI20_20035.
(10) (S)-3-Methyl-2-oxopentanoic acid <=> L-Isoleucine. L-Isoleucine + 2-Oxoglutarate <=> (S)-3-Methyl-2-oxopentanoic acid + L-Glutamate (R02199, EC 2.6.1.42). Catalysed by branched-chain amino acid aminotransferase: AI20_20030.

## Glycolysis (Embden-Meyerhof pathway), glucose => pyruvate (module M00001, complete in this genome)
(1) alpha-D-Glucose <=> alpha-D-Glucose 6-phosphate. ATP + alpha-D-Glucose <=> ADP + alpha-D-Glucose 6-phosphate (R01786, EC 2.7.1.2). Catalysed by glucokinase: glk (AI20_12415). Alternatively: Polyphosphate + alpha-D-Glucose <=> Polyphosphate + alpha-D-Glucose 6-phosphate (R02189, EC 2.7.1.63). Catalysed by polyphosphate glucokinase: AI20_14665.
(2) alpha-D-Glucose 6-phosphate <=> D-Fructose 6-phosphate (R13199, EC 5.3.1.9). Catalysed by glucose-6-phosphate isomerase: pgi (AI20_18735).
(3) D-Fructose 6-phosphate <=> D-Fructose 1,6-bisphosphate. ATP + D-Fructose 6-phosphate <=> ADP + D-Fructose 1,6-bisphosphate (R00756, EC 2.7.1.11). Catalysed by 6-phosphofructokinase 1: AI20_08905.
(4) D-Fructose 1,6-bisphosphate <=> Glycerone phosphate + D-Glyceraldehyde 3-phosphate (R01068, EC 4.1.2.13). Catalysed by fructose-bisphosphate aldolase, class II: AI20_15340.
(5) Glycerone phosphate <=> D-Glyceraldehyde 3-phosphate. D-Glyceraldehyde 3-phosphate <=> Glycerone phosphate (R01015, EC 5.3.1.1). Catalysed by triosephosphate isomerase (TIM): AI20_02825, AI20_08900.
(6) D-Glyceraldehyde 3-phosphate <=> 3-Phospho-D-glyceroyl phosphate. D-Glyceraldehyde 3-phosphate + Orthophosphate + NAD+ <=> 3-Phospho-D-glyceroyl phosphate + NADH + H+ (R01061, EC 1.2.1.12). Catalysed by glyceraldehyde 3-phosphate dehydrogenase (phosphorylating): AI20_01275, AI20_02525.
(7) 3-Phospho-D-glyceroyl phosphate <=> 3-Phospho-D-glycerate. ATP + 3-Phospho-D-glycerate <=> ADP + 3-Phospho-D-glyceroyl phosphate (R01512, EC 2.7.2.3). Catalysed by phosphoglycerate kinase: AI20_15345.
(8) 3-Phospho-D-glycerate <=> 2-Phospho-D-glycerate. 2-Phospho-D-glycerate <=> 3-Phospho-D-glycerate (R01518, EC 5.4.2.12). Catalysed by 2,3-bisphosphoglycerate-independent phosphoglycerate mutase: AI20_17995.
(9) 2-Phospho-D-glycerate <=> Phosphoenolpyruvate. 2-Phospho-D-glycerate <=> Phosphoenolpyruvate + H2O (R00658, EC 4.2.1.11). Catalysed by enolase 1/2/3: eno (AI20_15140).
(10) Phosphoenolpyruvate <=> Pyruvate. ATP + Pyruvate <=> ADP + Phosphoenolpyruvate (R00200, EC 2.7.1.40). Catalysed by pyruvate kinase: AI20_04130, AI20_12425.

## Histidine biosynthesis, PRPP => histidine (module M00026, complete in this genome)
(1) 5-Phospho-alpha-D-ribose 1-diphosphate <=> 1-(5-Phospho-D-ribosyl)-ATP. 1-(5-Phospho-D-ribosyl)-ATP + Diphosphate <=> ATP + 5-Phospho-alpha-D-ribose 1-diphosphate (R01071, EC 2.4.2.17). Catalysed by ATP phosphoribosyltransferase: hisG (AI20_08020).
(2) 1-(5-Phospho-D-ribosyl)-ATP <=> Phosphoribosyl-AMP. 1-(5-Phospho-D-ribosyl)-ATP + H2O <=> Phosphoribosyl-AMP + Diphosphate (R04035, EC 3.6.1.31). Catalysed by phosphoribosyl-AMP cyclohydrolase / phosphoribosyl-ATP pyrophosphohydrolase: AI20_07970.
(3) Phosphoribosyl-AMP <=> 5-(5-Phospho-D-ribosylaminoformimino)-1-(5-phosphoribosyl)-imidazole-4-carboxamide. Phosphoribosyl-AMP + H2O <=> 5-(5-Phospho-D-ribosylaminoformimino)-1-(5-phosphoribosyl)-imidazole-4-carboxamide (R04037, EC 3.5.4.19). Catalysed by phosphoribosyl-AMP cyclohydrolase / phosphoribosyl-ATP pyrophosphohydrolase: AI20_07970.
(4) 5-(5-Phospho-D-ribosylaminoformimino)-1-(5-phosphoribosyl)-imidazole-4-carboxamide <=> N-(5'-Phospho-D-1'-ribulosylformimino)-5-amino-1-(5''-phospho-D-ribosyl)-4-imidazolecarboxamide (R04640, EC 5.3.1.16). Catalysed by phosphoribosylformimino-5-aminoimidazole carboxamide ribotide isomerase: AI20_07995.
(5) N-(5'-Phospho-D-1'-ribulosylformimino)-5-amino-1-(5''-phospho-D-ribosyl)-4-imidazolecarboxamide <=> D-erythro-1-(Imidazol-4-yl)glycerol 3-phosphate. N-(5'-Phospho-D-1'-ribulosylformimino)-5-amino-1-(5''-phospho-D-ribosyl)-4-imidazolecarboxamide + L-Glutamine <=> D-erythro-1-(Imidazol-4-yl)glycerol 3-phosphate + 1-(5'-Phosphoribosyl)-5-amino-4-imidazolecarboxamide + L-Glutamate (R04558, EC 4.3.2.10). Catalysed by imidazole glycerol-phosphate synthase subunit HisF: AI20_07975; imidazole glycerol-phosphate synthase subunit HisH: AI20_08000.
(6) D-erythro-1-(Imidazol-4-yl)glycerol 3-phosphate <=> 3-(Imidazol-4-yl)-2-oxopropyl phosphate. D-erythro-1-(Imidazol-4-yl)glycerol 3-phosphate <=> 3-(Imidazol-4-yl)-2-oxopropyl phosphate + H2O (R03457, EC 4.2.1.19). Catalysed by imidazoleglycerol-phosphate dehydratase / histidinol-phosphatase: AI20_08005.
(7) 3-(Imidazol-4-yl)-2-oxopropyl phosphate <=> L-Histidinol phosphate. L-Histidinol phosphate + 2-Oxoglutarate <=> 3-(Imidazol-4-yl)-2-oxopropyl phosphate + L-Glutamate (R03243, EC 2.6.1.9). Catalysed by histidinol-phosphate aminotransferase: AI20_08010.
(8) L-Histidinol phosphate <=> L-Histidinol. L-Histidinol phosphate + H2O <=> L-Histidinol + Orthophosphate (R03013, EC 3.1.3.15). Catalysed by imidazoleglycerol-phosphate dehydratase / histidinol-phosphatase: AI20_08005.
(9) L-Histidinol <=> L-Histidinal. L-Histidinol + NAD+ <=> L-Histidinal + NADH + H+ (R03012, EC 1.1.1.23). Catalysed by histidinol dehydrogenase: hisD (AI20_08015).
(10) L-Histidinal <=> L-Histidine. L-Histidinal + H2O + NAD+ <=> L-Histidine + NADH + H+ (R01163, EC 1.1.1.23). Catalysed by histidinol dehydrogenase: hisD.

## KDO2-lipid A biosynthesis, Raetz pathway, LpxL-LpxM type (module M00060, complete in this genome)
(1) UDP-N-acetyl-alpha-D-glucosamine <=> UDP-3-O-(3-hydroxytetradecanoyl)-N-acetylglucosamine. (3R)-3-Hydroxytetradecanoyl-[acyl-carrier protein] + UDP-N-acetyl-alpha-D-glucosamine <=> Acyl-carrier protein + UDP-3-O-(3-hydroxytetradecanoyl)-N-acetylglucosamine (R04567, EC 2.3.1.129). Catalysed by UDP-N-acetylglucosamine acyltransferase: AI20_13285.
(2) UDP-3-O-(3-hydroxytetradecanoyl)-N-acetylglucosamine <=> UDP-3-O-(3-hydroxytetradecanoyl)-D-glucosamine. UDP-3-O-(3-hydroxytetradecanoyl)-N-acetylglucosamine + H2O <=> UDP-3-O-(3-hydroxytetradecanoyl)-D-glucosamine + Acetate (R04587, EC 3.5.1.108). Catalysed by UDP-3-O-[3-hydroxymyristoyl] N-acetylglucosamine deacetylase: lpxC (AI20_21695).
(3) UDP-3-O-(3-hydroxytetradecanoyl)-D-glucosamine <=> UDP-2,3-bis(3-hydroxytetradecanoyl)glucosamine. UDP-3-O-(3-hydroxytetradecanoyl)-D-glucosamine + (3R)-3-Hydroxytetradecanoyl-[acyl-carrier protein] <=> UDP-2,3-bis(3-hydroxytetradecanoyl)glucosamine + Acyl-carrier protein (R04550, EC 2.3.1.191). Catalysed by UDP-3-O-[3-hydroxymyristoyl] glucosamine N-acyltransferase: lpxD (AI20_13295).
(4) UDP-2,3-bis(3-hydroxytetradecanoyl)glucosamine <=> Lipid X. UDP-2,3-bis(3-hydroxytetradecanoyl)glucosamine + H2O <=> UMP + Lipid X (R04549, EC 3.6.1.54). Catalysed by UDP-2,3-diacylglucosamine hydrolase: AI20_05655.
(5) UDP-2,3-bis(3-hydroxytetradecanoyl)glucosamine + Lipid X <=> Lipid A disaccharide. UDP-2,3-bis(3-hydroxytetradecanoyl)glucosamine + Lipid X <=> UDP + Lipid A disaccharide (R04606, EC 2.4.1.182). Catalysed by lipid-A-disaccharide synthase: lpxB (AI20_13280).
(6) Lipid A disaccharide <=> 2,3,2'3'-Tetrakis(3-hydroxytetradecanoyl)-D-glucosaminyl-1,6-beta-D-glucosamine 1,4'-bisphosphate. ATP + Lipid A disaccharide <=> ADP + 2,3,2'3'-Tetrakis(3-hydroxytetradecanoyl)-D-glucosaminyl-1,6-beta-D-glucosamine 1,4'-bisphosphate (R04657, EC 2.7.1.130). Catalysed by tetraacyldisaccharide 4'-kinase: lpxK (AI20_05480).
(7) 2,3,2'3'-Tetrakis(3-hydroxytetradecanoyl)-D-glucosaminyl-1,6-beta-D-glucosamine 1,4'-bisphosphate <=> 3-Deoxy-D-manno-octulosonyl-lipid IV(A). 2,3,2'3'-Tetrakis(3-hydroxytetradecanoyl)-D-glucosaminyl-1,6-beta-D-glucosamine 1,4'-bisphosphate + CMP-3-deoxy-D-manno-octulosonate <=> 3-Deoxy-D-manno-octulosonyl-lipid IV(A) + CMP (R04658, EC 2.4.99.12). Catalysed by 3-deoxy-D-manno-octulosonic-acid transferase: AI20_18655.
(8) 3-Deoxy-D-manno-octulosonyl-lipid IV(A) <=> KDO2-lipid IVA. 3-Deoxy-D-manno-octulosonyl-lipid IV(A) + CMP-3-deoxy-D-manno-octulosonate <=> KDO2-lipid IVA + CMP (R05074, EC 2.4.99.13). Catalysed by 3-deoxy-D-manno-octulosonic-acid transferase: AI20_18655.
(9) KDO2-lipid IVA <=> Lauroyl-KDO2-lipid IV(A). Dodecanoyl-[acyl-carrier protein] + KDO2-lipid IVA <=> Lauroyl-KDO2-lipid IV(A) + Acyl-carrier protein (R05146, EC 2.3.1.241). Catalysed by Kdo2-lipid IVA lauroyltransferase/acyltransferase: AI20_00365.
(10) Lauroyl-KDO2-lipid IV(A) <=> KDO2-lipid A. Tetradecanoyl-[acp] + Lauroyl-KDO2-lipid IV(A) <=> KDO2-lipid A + Acyl-carrier protein (R05075, EC 2.3.1.243). Catalysed by lauroyl-Kdo2-lipid IVA myristoyltransferase: AI20_07535, AI20_07540.

## Lysine biosynthesis, succinyl-DAP pathway, aspartate => lysine (module M00016, complete in this genome)
(1) L-Aspartate <=> 4-Phospho-L-aspartate. ATP + L-Aspartate <=> ADP + 4-Phospho-L-aspartate (R00480, EC 2.7.2.4). Catalysed by aspartate kinase: AI20_00785, AI20_06590; bifunctional aspartokinase / homoserine dehydrogenase 1: thrA (AI20_04305); bifunctional aspartokinase / homoserine dehydrogenase 2: AI20_16415.
(2) 4-Phospho-L-aspartate <=> L-Aspartate 4-semialdehyde. L-Aspartate 4-semialdehyde + Orthophosphate + NADP+ <=> 4-Phospho-L-aspartate + NADPH + H+ (R02291, EC 1.2.1.11). Catalysed by aspartate-semialdehyde dehydrogenase: AI20_06045, AI20_09440.
(3) L-Aspartate 4-semialdehyde <=> (2S,4S)-4-Hydroxy-2,3,4,5-tetrahydrodipicolinate. L-Aspartate 4-semialdehyde + Pyruvate <=> (2S,4S)-4-Hydroxy-2,3,4,5-tetrahydrodipicolinate + H2O (R10147, EC 4.3.3.7). Catalysed by 4-hydroxy-tetrahydrodipicolinate synthase: AI20_00200, AI20_14770.
(4) (2S,4S)-4-Hydroxy-2,3,4,5-tetrahydrodipicolinate <=> 2,3,4,5-Tetrahydrodipicolinate. 2,3,4,5-Tetrahydrodipicolinate + NAD+ + H2O <=> (2S,4S)-4-Hydroxy-2,3,4,5-tetrahydrodipicolinate + NADH + H+ (R04198, EC 1.17.1.8). Catalysed by 4-hydroxy-tetrahydrodipicolinate reductase: AI20_05805. Alternatively: 2,3,4,5-Tetrahydrodipicolinate + NADP+ + H2O <=> (2S,4S)-4-Hydroxy-2,3,4,5-tetrahydrodipicolinate + NADPH + H+ (R04199, EC 1.17.1.8). Catalysed by 4-hydroxy-tetrahydrodipicolinate reductase: AI20_05805.
(5) 2,3,4,5-Tetrahydrodipicolinate <=> N-Succinyl-2-L-amino-6-oxoheptanedioate. Succinyl-CoA + 2,3,4,5-Tetrahydrodipicolinate + H2O <=> CoA + N-Succinyl-2-L-amino-6-oxoheptanedioate (R04365, EC 2.3.1.117). Catalysed by 2,3,4,5-tetrahydropyridine-2,6-dicarboxylate N-succinyltransferase: dapD (AI20_13360).
(6) N-Succinyl-2-L-amino-6-oxoheptanedioate <=> N-Succinyl-LL-2,6-diaminoheptanedioate. N-Succinyl-LL-2,6-diaminoheptanedioate + 2-Oxoglutarate <=> N-Succinyl-2-L-amino-6-oxoheptanedioate + L-Glutamate (R04475, EC 2.6.1.17). Catalysed by acetylornithine/N-succinyldiaminopimelate aminotransferase: AI20_03440.
(7) N-Succinyl-LL-2,6-diaminoheptanedioate <=> LL-2,6-Diaminoheptanedioate. N-Succinyl-LL-2,6-diaminoheptanedioate + H2O <=> Succinate + LL-2,6-Diaminoheptanedioate (R02734, EC 3.5.1.18). Catalysed by succinyl-diaminopimelate desuccinylase: AI20_11800.
(8) LL-2,6-Diaminoheptanedioate <=> meso-2,6-Diaminoheptanedioate (R02735, EC 5.1.1.7). Catalysed by diaminopimelate epimerase: dapF (AI20_17015).
(9) meso-2,6-Diaminoheptanedioate <=> L-Lysine. meso-2,6-Diaminoheptanedioate <=> L-Lysine + CO2 (R00451, EC 4.1.1.20). Catalysed by diaminopimelate decarboxylase: AI20_17020.

## Methionine biosynthesis, aspartate => homoserine => methionine (module M00017, complete in this genome)
(1) L-Aspartate <=> 4-Phospho-L-aspartate. Reaction R00480 (AI20_00785, AI20_06590, thrA, AI20_16415), as in step 1 of module M00016.
(2) 4-Phospho-L-aspartate <=> L-Aspartate 4-semialdehyde. Reaction R02291 (AI20_06045, AI20_09440), as in step 2 of module M00016.
(3) L-Aspartate 4-semialdehyde <=> L-Homoserine. L-Homoserine + NAD+ <=> L-Aspartate 4-semialdehyde + NADH + H+ (R01773, EC 1.1.1.3). Catalysed by bifunctional aspartokinase / homoserine dehydrogenase 1: thrA; bifunctional aspartokinase / homoserine dehydrogenase 2: AI20_16415. Alternatively: L-Homoserine + NADP+ <=> L-Aspartate 4-semialdehyde + NADPH + H+ (R01775, EC 1.1.1.3). Catalysed by bifunctional aspartokinase / homoserine dehydrogenase 1: thrA; bifunctional aspartokinase / homoserine dehydrogenase 2: AI20_16415.
(4) L-Homoserine <=> O-Succinyl-L-homoserine. Succinyl-CoA + L-Homoserine <=> CoA + O-Succinyl-L-homoserine (R01777, EC 2.3.1.46). Catalysed by homoserine O-succinyltransferase/O-acetyltransferase: AI20_16935.
(5) O-Succinyl-L-homoserine <=> L-Cystathionine. O-Succinyl-L-homoserine + L-Cysteine <=> L-Cystathionine + Succinate (R03260, EC 2.5.1.48). Catalysed by cystathionine gamma-synthase: AI20_16420.
(6) From the product of step 3: L-Homoserine <=> O-Phospho-L-homoserine. ATP + L-Homoserine <=> ADP + O-Phospho-L-homoserine (R01771, EC 2.7.1.39). Catalysed by homoserine kinase: AI20_04310.
(7) O-Phospho-L-homoserine <=> L-Cystathionine. Reaction R13363. No gene is listed for this step.
(8) L-Cystathionine <=> L-Homocysteine. L-Cystathionine + H2O <=> L-Homocysteine + Ammonia + Pyruvate (R01286, EC 4.4.1.13). Catalysed by cysteine-S-conjugate beta-lyase: AI20_03825, AI20_11995.
(9) L-Homocysteine <=> L-Methionine. 5-Methyltetrahydrofolate + L-Homocysteine <=> Tetrahydrofolate + L-Methionine (R00946, EC 2.1.1.13). Catalysed by 5-methyltetrahydrofolate--homocysteine methyltransferase: AI20_17230. Alternatively: 5-Methyltetrahydropteroyltri-L-glutamate + L-Homocysteine <=> Tetrahydropteroyltri-L-glutamate + L-Methionine (R04405, EC 2.1.1.14). Catalysed by 5-methyltetrahydropteroyltriglutamate--homocysteine methyltransferase: AI20_09385.

## Heme biosynthesis, plants and bacteria, glutamate => heme (module M00121, complete in this genome)
(1) L-Glutamate <=> L-Glutamyl-tRNA(Glu). tRNA(Glu) + L-Glutamate + ATP <=> L-Glutamyl-tRNA(Glu) + Diphosphate + AMP (R05578, EC 6.1.1.17). Catalysed by glutamyl-tRNA synthetase: AI20_02120.
(2) L-Glutamyl-tRNA(Glu) <=> (S)-4-Amino-5-oxopentanoate. L-Glutamyl-tRNA(Glu) + NADPH + H+ <=> (S)-4-Amino-5-oxopentanoate + tRNA(Glu) + NADP+ (R04109, EC 1.2.1.70). Catalysed by glutamyl-tRNA reductase: hemA (AI20_03625).
(3) (S)-4-Amino-5-oxopentanoate <=> 5-Aminolevulinate. 5-Aminolevulinate <=> (S)-4-Amino-5-oxopentanoate (R02272, EC 5.4.3.8). Catalysed by glutamate-1-semialdehyde 2,1-aminomutase: AI20_01760.
(4) 5-Aminolevulinate <=> Porphobilinogen. 2 5-Aminolevulinate <=> Porphobilinogen + 2 H2O (R00036, EC 4.2.1.24). Catalysed by porphobilinogen synthase: AI20_19085.
(5) Porphobilinogen <=> Hydroxymethylbilane. 4 Porphobilinogen + H2O <=> Hydroxymethylbilane + 4 Ammonia (R00084, EC 2.5.1.61). Catalysed by hydroxymethylbilane synthase: AI20_17040.
(6) Hydroxymethylbilane <=> Uroporphyrinogen III. Hydroxymethylbilane <=> Uroporphyrinogen III + H2O (R03165, EC 4.2.1.75). Catalysed by uroporphyrinogen-III synthase: AI20_17045.
(7) Uroporphyrinogen III <=> Coproporphyrinogen III. Uroporphyrinogen III <=> Coproporphyrinogen III + 4 CO2 (R03197, EC 4.1.1.37). Catalysed by uroporphyrinogen decarboxylase: hemE (AI20_15360).
(8) Coproporphyrinogen III <=> Protoporphyrinogen IX. Coproporphyrinogen III + 2 S-Adenosyl-L-methionine <=> Protoporphyrinogen IX + 2 CO2 + 2 L-Methionine + 2 5'-Deoxyadenosine (R06895, EC 1.3.98.3). Catalysed by oxygen-independent coproporphyrinogen III oxidase: AI20_18110.
(9) Protoporphyrinogen IX <=> Protoporphyrin. Protoporphyrinogen IX + 3 Quinone <=> Protoporphyrin + 3 Hydroquinone (R09489, EC 1.3.5.3). Catalysed by menaquinone-dependent protoporphyrinogen oxidase: AI20_18785.
(10) Protoporphyrin <=> Heme. Protoporphyrin + Fe2+ <=> Heme + 2 H+ (R00310, EC 4.98.1.1). Catalysed by protoporphyrin/coproporphyrin ferrochelatase: AI20_06970.

## Riboflavin biosynthesis, plants and bacteria, GTP => riboflavin/FMN/FAD (module M00125, complete in this genome)
(1) GTP <=> 2,5-Diamino-6-(5-phospho-D-ribosylamino)pyrimidin-4(3H)-one. GTP + 4 H2O <=> Formate + 2,5-Diamino-6-(5-phospho-D-ribosylamino)pyrimidin-4(3H)-one + 2 Orthophosphate (R00425, EC 3.5.4.25). Catalysed by GTP cyclohydrolase II: AI20_10010; 3,4-dihydroxy 2-butanone 4-phosphate synthase / GTP cyclohydrolase II: AI20_02720.
(2) 2,5-Diamino-6-(5-phospho-D-ribosylamino)pyrimidin-4(3H)-one <=> 5-Amino-6-(5'-phosphoribosylamino)uracil. 2,5-Diamino-6-(5-phospho-D-ribosylamino)pyrimidin-4(3H)-one + H2O <=> 5-Amino-6-(5'-phosphoribosylamino)uracil + Ammonia (R03459, EC 3.5.4.26). Catalysed by diaminohydroxyphosphoribosylaminopyrimidine deaminase / 5-amino-6-(5-phosphoribosylamino)uracil reductase: ribD (AI20_02710).
(3) 5-Amino-6-(5'-phosphoribosylamino)uracil <=> 5-Amino-6-(5'-phospho-D-ribitylamino)uracil. 5-Amino-6-(5'-phospho-D-ribitylamino)uracil + NADP+ <=> 5-Amino-6-(5'-phosphoribosylamino)uracil + NADPH + H+ (R03458, EC 1.1.1.193). Catalysed by diaminohydroxyphosphoribosylaminopyrimidine deaminase / 5-amino-6-(5-phosphoribosylamino)uracil reductase: ribD.
(4) 5-Amino-6-(5'-phospho-D-ribitylamino)uracil <=> 5-Amino-6-(1-D-ribitylamino)uracil. 5-Amino-6-(5'-phospho-D-ribitylamino)uracil + H2O <=> 5-Amino-6-(1-D-ribitylamino)uracil + Orthophosphate (R07280, EC 3.1.3.104). Catalysed by FMN hydrolase / 5-amino-6-(5-phospho-D-ribitylamino)uracil phosphatase: AI20_17000.
(5) New starting compound: D-Ribulose 5-phosphate <=> L-3,4-Dihydroxybutan-2-one 4-phosphate. D-Ribulose 5-phosphate <=> L-3,4-Dihydroxybutan-2-one 4-phosphate + Formate (R07281, EC 4.1.99.12). Catalysed by 3,4-dihydroxy 2-butanone 4-phosphate synthase: AI20_12635; 3,4-dihydroxy 2-butanone 4-phosphate synthase / GTP cyclohydrolase II: AI20_02720.
(6) 5-Amino-6-(1-D-ribitylamino)uracil + L-3,4-Dihydroxybutan-2-one 4-phosphate <=> 6,7-Dimethyl-8-(D-ribityl)lumazine. 5-Amino-6-(1-D-ribitylamino)uracil + L-3,4-Dihydroxybutan-2-one 4-phosphate <=> 6,7-Dimethyl-8-(D-ribityl)lumazine + 2 H2O + Orthophosphate (R04457, EC 2.5.1.78). Catalysed by 6,7-dimethyl-8-ribityllumazine synthase: ribH (AI20_02725).
(7) 6,7-Dimethyl-8-(D-ribityl)lumazine <=> Riboflavin. 2 6,7-Dimethyl-8-(D-ribityl)lumazine <=> Riboflavin + 5-Amino-6-(1-D-ribitylamino)uracil (R00066, EC 2.5.1.9). Catalysed by riboflavin synthase: AI20_02715, AI20_07605.
(8) Riboflavin <=> FMN. ATP + Riboflavin <=> ADP + FMN (R00549, EC 2.7.1.26). Catalysed by riboflavin kinase / FMN adenylyltransferase: AI20_15925.
(9) FMN <=> FAD. ATP + FMN <=> Diphosphate + FAD (R00161, EC 2.7.7.2). Catalysed by riboflavin kinase / FMN adenylyltransferase: AI20_15925.

## Leucine degradation, leucine => acetoacetate + acetyl-CoA (module M00036, complete in this genome)
(1) L-Leucine <=> 4-Methyl-2-oxopentanoate. L-Leucine + 2-Oxoglutarate <=> 4-Methyl-2-oxopentanoate + L-Glutamate (R01090, EC 2.6.1.42). Catalysed by branched-chain amino acid aminotransferase: AI20_20030.
(2) 4-Methyl-2-oxopentanoate + Enzyme N6-(lipoyl)lysine => [Dihydrolipoyllysine-residue (2-methylpropanoyl)transferase] S-(3-methylbutanoyl)dihydrolipoyllysine. 4-Methyl-2-oxopentanoate + Thiamin diphosphate <=> 3-Methyl-1-hydroxybutyl-ThPP + CO2 (R07601, EC 1.2.4.4). Catalysed by 2-oxoisovalerate dehydrogenase E1 component subunit alpha: AI20_05005; 2-oxoisovalerate dehydrogenase E1 component subunit beta: AI20_05010. Then: 3-Methyl-1-hydroxybutyl-ThPP + Enzyme N6-(lipoyl)lysine <=> [Dihydrolipoyllysine-residue (2-methylpropanoyl)transferase] S-(3-methylbutanoyl)dihydrolipoyllysine + Thiamin diphosphate (R07602, EC 1.2.4.4). Catalysed by 2-oxoisovalerate dehydrogenase E1 component subunit alpha: AI20_05005; 2-oxoisovalerate dehydrogenase E1 component subunit beta: AI20_05010.
(3) [Dihydrolipoyllysine-residue (2-methylpropanoyl)transferase] S-(3-methylbutanoyl)dihydrolipoyllysine <=> 3-Methylbutanoyl-CoA + Enzyme N6-(dihydrolipoyl)lysine. 3-Methylbutanoyl-CoA + Enzyme N6-(dihydrolipoyl)lysine <=> CoA + [Dihydrolipoyllysine-residue (2-methylpropanoyl)transferase] S-(3-methylbutanoyl)dihydrolipoyllysine (R04097, EC 2.3.1.168). Catalysed by 2-oxoisovalerate dehydrogenase E2 component (dihydrolipoyl transacylase): AI20_05015.
(4) Enzyme N6-(dihydrolipoyl)lysine <=> Enzyme N6-(lipoyl)lysine. Reaction R07618 (AI20_21785), as in step 6 of module M00009.
(5) From the product of step 3: 3-Methylbutanoyl-CoA <=> 3-Methylcrotonyl-CoA. 3-Methylbutanoyl-CoA + FAD <=> 3-Methylcrotonyl-CoA + FADH2 (R04095, EC 1.3.8.4). Catalysed by isovaleryl-CoA dehydrogenase: AI20_07400.
(6) 3-Methylcrotonyl-CoA <=> 3-Methylglutaconyl-CoA. ATP + 3-Methylcrotonyl-CoA + HCO3- <=> ADP + Orthophosphate + 3-Methylglutaconyl-CoA (R04138, EC 6.4.1.4). Catalysed by 3-methylcrotonyl-CoA carboxylase alpha subunit: AI20_07385; 3-methylcrotonyl-CoA carboxylase beta subunit: AI20_07395.
(7) 3-Methylglutaconyl-CoA <=> (S)-3-Hydroxy-3-methylglutaryl-CoA. (S)-3-Hydroxy-3-methylglutaryl-CoA <=> 3-Methylglutaconyl-CoA + H2O (R02085, EC 4.2.1.18). Catalysed by methylglutaconyl-CoA hydratase: AI20_07390.
(8) (S)-3-Hydroxy-3-methylglutaryl-CoA <=> Acetoacetate. (S)-3-Hydroxy-3-methylglutaryl-CoA <=> Acetyl-CoA + Acetoacetate (R01360, EC 4.1.3.4). Catalysed by hydroxymethylglutaryl-CoA lyase: AI20_07380.

## Menaquinone biosynthesis, chorismate (+ polyprenyl-PP) => menaquinol (module M00116, complete in this genome)
(1) Chorismate <=> Isochorismate (R01717, EC 5.4.4.2). Catalysed by isochorismate synthase: AI20_07015; menaquinone-specific isochorismate synthase: AI20_16730.
(2) Isochorismate <=> 2-Succinyl-5-enolpyruvyl-6-hydroxy-3-cyclohexene-1-carboxylate. Isochorismate + 2-Oxoglutarate <=> 2-Succinyl-5-enolpyruvyl-6-hydroxy-3-cyclohexene-1-carboxylate + CO2 (R08165, EC 2.2.1.9). Catalysed by 2-succinyl-5-enolpyruvyl-6-hydroxy-3-cyclohexene-1-carboxylate synthase: AI20_16735.
(3) 2-Succinyl-5-enolpyruvyl-6-hydroxy-3-cyclohexene-1-carboxylate <=> (1R,6R)-6-Hydroxy-2-succinylcyclohexa-2,4-diene-1-carboxylate. 2-Succinyl-5-enolpyruvyl-6-hydroxy-3-cyclohexene-1-carboxylate <=> (1R,6R)-6-Hydroxy-2-succinylcyclohexa-2,4-diene-1-carboxylate + Pyruvate (R08166, EC 4.2.99.20). Catalysed by 2-succinyl-6-hydroxy-2,4-cyclohexadiene-1-carboxylate synthase: AI20_16740.
(4) (1R,6R)-6-Hydroxy-2-succinylcyclohexa-2,4-diene-1-carboxylate <=> 2-Succinylbenzoate. 2-Succinylbenzoate + H2O <=> (1R,6R)-6-Hydroxy-2-succinylcyclohexa-2,4-diene-1-carboxylate (R04031, EC 4.2.1.113). Catalysed by o-succinylbenzoate synthase: AI20_16750.
(5) 2-Succinylbenzoate <=> 2-Succinylbenzoyl-CoA. ATP + 2-Succinylbenzoate + CoA <=> AMP + Diphosphate + 2-Succinylbenzoyl-CoA (R04030, EC 6.2.1.26). Catalysed by o-succinylbenzoate---CoA ligase: AI20_16755.
(6) 2-Succinylbenzoyl-CoA <=> 1,4-Dihydroxy-2-naphthoyl-CoA. 2-Succinylbenzoyl-CoA <=> 1,4-Dihydroxy-2-naphthoyl-CoA + H2O (R07263, EC 4.1.3.36). Catalysed by naphthoate synthase: AI20_16745.
(7) 1,4-Dihydroxy-2-naphthoyl-CoA <=> 1,4-Dihydroxy-2-naphthoate. 1,4-Dihydroxy-2-naphthoyl-CoA + H2O <=> 1,4-Dihydroxy-2-naphthoate + CoA (R07262, EC 3.1.2.28). Catalysed by 1,4-dihydroxy-2-naphthoyl-CoA hydrolase: AI20_06215.
(8) 1,4-Dihydroxy-2-naphthoate + all-trans-Polyprenyl diphosphate <=> Demethylmenaquinol. all-trans-Polyprenyl diphosphate + 1,4-Dihydroxy-2-naphthoate <=> Demethylmenaquinol + Diphosphate + CO2 (R10757, EC 2.5.1.74). Catalysed by 1,4-dihydroxy-2-naphthoate polyprenyltransferase: AI20_16725.
(9) Demethylmenaquinol <=> Menaquinol. Demethylmenaquinol + S-Adenosyl-L-methionine <=> Menaquinol + S-Adenosyl-L-homocysteine (R09736, EC 2.1.1.163). Catalysed by demethylmenaquinone methyltransferase / 2-methoxy-6-polyprenyl-1,4-benzoquinol methylase: ubiE (AI20_19120).

## Ubiquinone biosynthesis, prokaryotes, chorismate (+ polyprenyl-PP) => ubiquinol (module M00117, complete in this genome)
(1) Chorismate <=> 4-Hydroxybenzoate. 4-Hydroxybenzoate + Pyruvate <=> Chorismate (R01302, EC 4.1.3.40). Catalysed by chorismate lyase: AI20_18605.
(2) 4-Hydroxybenzoate + all-trans-Polyprenyl diphosphate <=> 4-Hydroxy-3-polyprenylbenzoate. all-trans-Polyprenyl diphosphate + 4-Hydroxybenzoate <=> 4-Hydroxy-3-polyprenylbenzoate + Diphosphate (R05000, EC 2.5.1.39). Catalysed by 4-hydroxybenzoate polyprenyltransferase: ubiA (AI20_18600).
(3) 4-Hydroxy-3-polyprenylbenzoate <=> 2-Polyprenylphenol. 2-Polyprenylphenol + CO2 <=> 4-Hydroxy-3-polyprenylbenzoate (R04985, EC 4.1.1.98). Catalysed by 4-hydroxy-3-polyprenylbenzoate decarboxylase: AI20_19025; flavin prenyltransferase: AI20_01615.
(4) 2-Polyprenylphenol <=> 2-Polyprenyl-6-hydroxyphenol. 2-Polyprenylphenol + NADPH + H+ + Oxygen <=> 2-Polyprenyl-6-hydroxyphenol + NADP+ + H2O (R08768, EC 1.14.13.240). Catalysed by 2-polyprenylphenol 6-hydroxylase: AI20_10445.
(5) 2-Polyprenyl-6-hydroxyphenol <=> 2-Polyprenyl-6-methoxyphenol. 2-Polyprenyl-6-hydroxyphenol + S-Adenosyl-L-methionine <=> 2-Polyprenyl-6-methoxyphenol + S-Adenosyl-L-homocysteine (R08769, EC 2.1.1.222). Catalysed by 2-polyprenyl-6-hydroxyphenyl methylase / 3-demethylubiquinone-9 3-methyltransferase: AI20_08680.
(6) 2-Polyprenyl-6-methoxyphenol <=> 2-Methoxy-6-all-trans-polyprenyl-1,4-benzoquinol. 2-Polyprenyl-6-methoxyphenol + Oxygen <=> 2-Methoxy-6-all-trans-polyprenyl-1,4-benzoquinol + H2O (R12658, EC 1.14.13.-). Catalysed by 2-octaprenyl-6-methoxyphenol hydroxylase: AI20_10450.
(7) 2-Methoxy-6-all-trans-polyprenyl-1,4-benzoquinol <=> 5-Methoxy-2-methyl-3-(all-trans-polyprenyl)benzene-1,4-diol. S-Adenosyl-L-methionine + 2-Methoxy-6-all-trans-polyprenyl-1,4-benzoquinol <=> S-Adenosyl-L-homocysteine + 5-Methoxy-2-methyl-3-(all-trans-polyprenyl)benzene-1,4-diol (R09737, EC 2.1.1.201). Catalysed by demethylmenaquinone methyltransferase / 2-methoxy-6-polyprenyl-1,4-benzoquinol methylase: ubiE.
(8) 5-Methoxy-2-methyl-3-(all-trans-polyprenyl)benzene-1,4-diol <=> 3-Demethylubiquinol. 5-Methoxy-2-methyl-3-(all-trans-polyprenyl)benzene-1,4-diol + Reduced acceptor + Oxygen <=> 3-Demethylubiquinol + Acceptor + H2O (R12067, EC 1.14.99.60). Catalysed by 3-demethoxyubiquinol 3-hydroxylase: ubiF (AI20_03140).
(9) 3-Demethylubiquinol <=> Ubiquinol. S-Adenosyl-L-methionine + 3-Demethylubiquinol <=> S-Adenosyl-L-homocysteine + Ubiquinol (R12657, EC 2.1.1.64). Catalysed by 2-polyprenyl-6-hydroxyphenyl methylase / 3-demethylubiquinone-9 3-methyltransferase: AI20_08680.

## Thiamine biosynthesis, prokaryotes, AIR (+ DXP/tyrosine) => TMP/TPP (module M00127, complete in this genome)
(1) Sulfur-carrier protein <=> Adenylyl-[sulfur-carrier protein]. Sulfur-carrier protein + ATP <=> Adenylyl-[sulfur-carrier protein] + Diphosphate (R07459, EC 2.7.7.73). Catalysed by sulfur carrier protein ThiS adenylyltransferase: AI20_17180.
(2) Adenylyl-[sulfur-carrier protein] <=> Thiocarboxy-[sulfur-carrier protein]. [Enzyme]-S-sulfanylcysteine + Adenylyl-[sulfur-carrier protein] + Reduced acceptor <=> AMP + Thiocarboxy-[sulfur-carrier protein] + [Enzyme]-cysteine + Acceptor (R07461, EC 2.8.1.4). Catalysed by tRNA uracil 4-sulfurtransferase: AI20_10565.
